GCA_030296915.1 (dienerlab/2026_strain_course): L-glutamate degradation XI (reductive Stickland reaction)
Organism: an organism or community that the file does not name
11 reactions and 13 genes.

- H2O + NAD + L-Glutamate <=> H+ + NH3 + 2-Oxoglutarate + NADH in the cytosol. L-Glutamate:NAD+ oxidoreductase (deaminating) (EC 1.4.1.3), encoded by AP028031_1_2576.
- Propionate + Lactoyl-CoA <=> H+ + L-Lactate + Propionyl-CoA in the cytosol. lactoyl-CoA:propanoate CoA-transferase (EC 2.8.3.1, 2.8.3.8), encoded by AP028031_1_1281 and AP028031_1_1282.
- Acetyl-CoA + Propionate <=> Acetate + Propionyl-CoA in the cytosol. Acetyl-CoA:propanoate CoA-transferase (EC 2.8.3.1, 2.8.3.8), encoded by AP028031_1_1281 and AP028031_1_1282.
- Acetate + Butyryl-CoA <=> Acetyl-CoA + Butyrate in the cytosol. Butanoyl-CoA:acetate CoA-transferase (EC 2.8.3.8), encoded by AP028031_1_1281 and AP028031_1_1282.
- Acetate + Acetoacetyl-CoA <=> Acetyl-CoA + Acetoacetate in the cytosol. Acetoacetyl-CoA:acetate CoA-transferase (EC 2.8.3.1, 2.8.3.8), encoded by AP028031_1_1281 and AP028031_1_1282.
- Acetate + Lactoyl-CoA <=> H+ + Acetyl-CoA + L-Lactate in the cytosol. rxn03798 (EC 2.8.3.1, 2.8.3.8), encoded by AP028031_1_1281 and AP028031_1_1282.
- H+ + Acetyl-CoA + 3-Hydroxy-5-oxohexanoate <=> Acetate + 3-Hydroxy-5-oxohexanoyl-CoA in the cytosol. 3-hydroxy-5-oxohexanoyl-CoA:acetate CoA-transferase (EC 2.8.3.1, 2.8.3.8), encoded by AP028031_1_1281 and AP028031_1_1282.
- Acetate + Acyl-CoA => H+ + Acetyl-CoA + Alkanate in the cytosol. Acyl-CoA:acetate CoA-transferase (EC 2.8.3.1, 2.8.3.8), encoded by AP028031_1_1281 and AP028031_1_1282.
- Acetyl-CoA + Hexanoate <=> Acetate + Hexanoyl-CoA in the cytosol. Acetyl-CoA:hexanoate-CoA transferase (EC 2.8.3.1, 2.8.3.8), encoded by AP028031_1_1281 and AP028031_1_1282.
- Glutaconyl-1-CoA => CO2 + Crotonyl-CoA in the cytosol. Glutaconyl-1-CoA carboxy-lyase (EC 1.3.8.6), encoded by AP028031_1_1362 or AP028031_1_1640 or AP028031_1_378 or AP028031_1_476.
- 2 NADH + Crotonyl-CoA + 2 Oxidizedferredoxin => 2 NAD + Butyryl-CoA + 2 Reducedferredoxin in the cytosol. Butyryl-CoA dehydrogenase (Etf complex) (EC 1.3.1.109), encoded by AP028031_1_1398 or AP028031_1_1638 or AP028031_1_1639 or AP028031_1_478 or AP028031_1_512 or AP028031_1_513.